UTEX (1) (iGEM-IISERP/Dry-Lab-2021), a genome-scale metabolic model of an organism or community that the file does not name: subsystems with one or two reactions
The model file names no subsystems; reactions are grouped by the subsystem or pathway that their identifiers have in BiGG, VMH, KEGG or MetaCyc, so a group may be only a fragment of its pathway.

Galactolipids metabolism
1. UDPgalactose1,2-diacylglycerol 3-beta-D-galactosyltransferase (n-C181), EC 2.4.1.6
   UDP-galactose + 12dgr1819 -> UDP + 1,2-Diacyl-3-beta-D-galactosyl-sn-glycerol (n-C18:1)  (cytoplasm)
   Genes: M744_11770
2. digalactosyldiacylglycerol synthase (n-C181), EC 2.4.1.241
   UDP-galactose + 1,2-Diacyl-3-beta-D-galactosyl-sn-glycerol (n-C18:1) -> UDP + Digalactosyl-diacylglycerol(n-C18:1)  (cytoplasm)
   Genes: M744_11770

Vitamins and Cofactor Biosynthesis
1. phosphopantothenate-cysteine ligase, EC 6.3.2.5
   CTP + L-Cysteine + 4-phosphopantothenate -> Phosphate + H+ + CDP + (R)-4'-Phosphopantothenoyl-L-cysteine  (cytoplasm)
   Genes: M744_01555
2. cob(II)yrinic acid a,c-diamide reductase
   NADH + 2 Cob(II)yrinate diamide -> H+ + NAD + 2 Cob(I)yrinate diamide  (cytoplasm)

(aminomethyl)phosphonate degradation
1. Pyrophosphate phosphohydrolase, EC 3.6.1.1
   H2O + PPi -> 2 Phosphate + 2 H+  (cytoplasm)
   Genes: M744_09680

pyruvate fermentation to acetate and lactate I
1. pyruvate:NAD+ 2-oxidoreductase (CoA-acetylating), EC 1.2.4.1, 1.8.1.4, 2.3.1.12
   NAD + Pyruvate + CoA -> NADH + CO2 + Acetyl-CoA  (cytoplasm)
   Genes: M744_02350 and M744_06705 and M744_11335 and M744_10660

Taurine and hypotaurine metabolism
1. ATP:acetate phosphotransferase, EC 6.2.1.1
   H+ + ATP + Acetate <-> ADP + Acetylphosphate  (cytoplasm)
   Genes: M744_05995

D-Alanine metabolism
1. L-Alanine racemase, EC 5.1.1.1
   L-Alanine <-> D-Alanine  (cytoplasm)
   Genes: M744_05335
2. D-AlanineD-Alanine ligase (ADP-forming), EC 6.3.2.4
   ATP + 2 D-Alanine <-> ADP + Phosphate + H+ + Ala-Ala  (cytoplasm)
   Genes: M744_04385

Carbon fixation pathways in prokaryotes
1. Succinate:(acceptor) oxidoreductase, EC 1.3.99.1
   Fumarate + FADH2 -> FAD + Succinate  (cytoplasm)
   Genes: M744_13615 and M744_08670

superpathway of chorismate metabolism
1. GTP 7,8-8,9-dihydrolase, EC 3.5.4.16
   H2O + GTP -> H+ + Formate + 7,8-Dihydroneopterin 3'-triphosphate  (cytoplasm)
   Genes: M744_09040

Lysine degradation
1. L-Lysine carboxy-lyase, EC 4.1.1.18
   H+ + L-Lysine -> CO2 + Cadaverine  (cytoplasm)
   Genes: M744_13250
2. 5,10-Methylenetetrahydrofolate:glycine hydroxymethyltransferase, EC 2.1.2.1
   Glycine + 4-Trimethylammoniobutanal <-> 3-Hydroxy-N6,N6,N6-trimethyl-L-lysine  (cytoplasm)
   Genes: M744_01610

pentose phosphate pathway (oxidative branch) I
1. D-Glucose-6-phosphate:NADP+ 1-oxoreductase, EC 1.1.1.49
   NADP + D-glucose-6-phosphate -> H+ + NADPH + 6-phospho-D-glucono-1-5-lactone  (cytoplasm)
   Genes: M744_04605

Ascorbate and aldarate metabolism
1. GDPmannose 3,5-epimerase, EC 5.1.3.18
   GDP-mannose <-> GDP-L-galactose  (cytoplasm)
   Genes: M744_07990

Inositol phosphate metabolism
1. myo-Inositol 1-phosphate phosphahydrolase, EC 3.1.3.25
   H2O + Inositol 1-phosphate -> Phosphate + H+ + L-Inositol  (cytoplasm)
   Genes: M744_03265
2. myo-Inositol 4-phosphate phosphahydrolase, EC 3.1.3.25
   H2O + Inositol 4-phosphate -> Phosphate + H+ + L-Inositol  (cytoplasm)
   Genes: M744_03265

Propanoate metabolism
1. ATP:acetate phosphotransferase, EC 2.7.2.1
   ADP + Propionyl phosphate -> H+ + ATP + Propionate  (cytoplasm)
   Genes: M744_05995 and M744_05360
2. Propane-1,2-diol:NAD+ oxidoreductase, EC 1.1.1.77
   NAD + 1,2-Propanediol <-> H+ + NADH + L-Lactaldehyde  (cytoplasm)
   Genes: M744_00515

Steroid biosynthesis
1. Cholesterol:NAD+ delta7-oxidoreductase, EC 1.3.1.21
   NAD + Cholesterol <-> H+ + NADH + Provitamin D3  (cytoplasm)
   Genes: M744_10875
2. S-Adenosyl-L-methionine:zymosterol C-methyltransferase, EC 2.1.1.41
   S-Adenosyl-L-methionine + Zymosterol -> H+ + S-Adenosyl-homocysteine + Fecosterol  (cytoplasm)
   Genes: M744_13870

Vitamin B6 metabolism
1. Pyridoxal:NAD+ 4-oxidoreductase, EC 1.5.1.2
   NAD + Pyridoxal <-> H+ + NADH + 4-Pyridoxolactone  (cytoplasm)
   Genes: M744_06100
2. pyridoxine 5'-phosphate synthase, EC 2.6.99.2
   1-deoxy-D-xylulose5-phosphate + 3-Amino-2-oxopropyl phosphate -> Phosphate + 2 H+ + 2 H2O + Pyridoxine phosphate  (cytoplasm)
   Genes: M744_10680

sedoheptulose bisphosphate bypass
1. ATP:Sedoheptulose 7-phosphate 1-phosphotransferase, EC 2.7.1.11
   ATP + Sedoheptulose7-phosphate -> ADP + Sedoheptulose 1,7-bisphosphate  (cytoplasm)
   Genes: M744_13890

L-lysine biosynthesis I
1. L-Aspartate-4-semialdehyde hydro-lyase (adding pyruvate and, EC 4.3.3.7
   Pyruvate + L-Aspartate4-semialdehyde -> H+ + 2 H2O + Dihydrodipicolinate  (cytoplasm)
   Genes: M744_07225

Arachidonic acid metabolism
1. Glutathione: 5-HPETE oxidoreductase, EC 1.11.1.9
   2 GSH + 5(S)-HPETE -> H2O + Oxidized glutathione + 5-HETE  (cytoplasm)
   Genes: M744_10575
2. Glutathione: 15-HPETE oxidoreductase, EC 1.11.1.9
   2 GSH + 15(S)-HPETE -> H2O + Oxidized glutathione + 15(S)-HETE  (cytoplasm)
   Genes: M744_10575

adenosylcobalamin biosynthesis II (aerobic)
1. S-adenosyl-L-methionine:uroporphyrinogen-III C-methyltransferase, EC 2.1.1.107
   S-Adenosyl-L-methionine + UroporphyrinogenIII -> H+ + S-Adenosyl-homocysteine + Precorrin 1  (cytoplasm)
   Genes: M744_01665 and M744_03120
2. S-adenosyl-L-methionine:precorrin-1 C-methyltransferase, EC 2.1.1.107
   S-Adenosyl-L-methionine + Precorrin 1 -> H+ + S-Adenosyl-homocysteine + Precorrin 2  (cytoplasm)
   Genes: M744_01665 and M744_03120

long-chain fatty acid activation
1. fatty-acid--CoA ligase (tetradecanoate), EC 6.2.1.3
   H+ + ATP + CoA + Myristic acid -> PPi + AMP + Myristoyl-CoA  (cytoplasm)
   Genes: M744_12130
2. fatty-acid--CoA ligase (octadecanoate), EC 6.2.1.3
   H+ + ATP + CoA + ocdca -> PPi + AMP + strcoa  (cytoplasm)
   Genes: M744_12130

UREA CYCLE
1. Carbamoyl-phosphate synthase (glutamine-hydrolysing), EC 6.3.5.5
   2 ATP + NH3 + H2CO3 -> 2 ADP + Phosphate + H+ + Carbamoylphosphate  (cytoplasm)
   Genes: M744_05765 and M744_13230

superpathway of fatty acid biosynthesis II (plant)
1. enoyl-[acyl-carrier-protein] reductase (NADH) (n-C16:0), EC 1.3.1.9
   H+ + NADH + (2E)-Hexadecenoyl-[acp] -> NAD + hexadecanoyl-acp  (cytoplasm)
   Genes: M744_02435
2. fatty-acid--CoA ligase (dodecanoate), peroxisomal, EC 6.2.1.3
   H+ + ATP + CoA + ddca -> PPi + AMP + Lauroyl-CoA  (cytoplasm)
   Genes: M744_12130

palmitate biosynthesis I (animals and fungi)
1. enoyl-[acyl-carrier-protein] reductase (NADPH) (n-C16:0), EC 1.3.1.10
   H+ + NADPH + (2E)-Hexadecenoyl-[acp] -> NADP + hexadecanoyl-acp  (cytoplasm)
   Genes: M744_02435

superpathway of branched chain amino acid biosynthesis
1. ketol-acid reductoisomerase (2-Acetolactate), EC 1.1.1.86
   H+ + NADPH + 2-Aceto-2-hydroxybutanoate -> NADP + 2,3-Dihydroxy-3-methylvalerate  (cytoplasm)
   Genes: M744_08755

octane oxidation
1. fatty-acid--CoA ligase (octanoate), peroxisomal, EC 6.2.1.3
   H+ + ATP + CoA + octanoate -> PPi + AMP + Octanoyl-CoA  (cytoplasm)
   Genes: M744_12130

fatty acid salvage
1. fatty-acid--CoA ligase (decanoate), peroxisomal, EC 6.2.1.3
   H+ + ATP + CoA + Decanoate -> PPi + AMP + Decanoyl-CoA  (cytoplasm)
   Genes: M744_12130

Xylene degradation
1. methylmalonate-semialdehyde dehydrogenase (propanol), EC 1.2.1.27
   NAD + CoA + Propanal <-> H+ + NADH + Propionyl-CoA  (cytoplasm)
   Genes: M744_00515

superpathway of phospholipid biosynthesis I (bacteria)
1. stearoyl-glycerol-3-phosphate O-acyltransferase, EC 2.3.1.15
   Glycerol-3-phosphate + strcoa -> CoA + 1-octadecanoyl-sn-glycerol 3-phosphate  (cytoplasm)
   Genes: M744_06105 or M744_09300

Vitamin B12 metabolism
1. threonine-phosphate decarboxylase, EC 4.1.1.81
   H+ + L-Threonine phosphate -> CO2 + (R)-1-Aminopropan-2-yl phosphate  (cytoplasm)
   Genes: M744_11120

Hydrogen production
1. Bidirectional [NiFe] Hydrogenase, EC 1.12.1.3, 1.12.1.5
   H+ + NADPH <-> NADP + H2  (cytoplasm)
   Genes: M744_01630 and M744_01625 and M744_03420 and M744_03425 and M744_03430

Sulfolipid Biosynthesis
1. sulfoquinovosyltransferase  (n-C181), EC 2.4.1.-
   12dgr1819 + UDP-6-sulfoquinovose -> UDP + Sulfoquinovosyldiacylglycerol (n-C18:1)  (cytoplasm)
   Genes: M744_00040

Selenocompound metabolism
1. O-Succinyl-L-homoserine succinate-lyase (adding cysteine), EC 2.5.1.48
   Selenocysteine + O-Succinylhomoserine <-> H+ + Succinate + Selenocystathionine  (cytoplasm)
   Genes: M744_01135
2. O-Phosphorylhomoserine succinate-lyase (adding cysteine), EC 2.5.1.48
   Selenocysteine + O-Phosphorylhomoserine <-> Phosphate + H+ + Selenocystathionine  (cytoplasm)
   Genes: M744_01135

Aminobenzoate degradation
1. NADPH:p-benzoquinone oxidoreductase, EC 1.6.5.2
   H+ + NADPH + Chinone -> NADP + Quinol  (cytoplasm)
   Genes: M744_10750 and M744_10745 and M744_09890 and M744_09895 and M744_07765 or M744_10750 and M744_10745 and M744_10740 and M744_09895 and M744_07765

N-Glycan biosynthesis
1. GDPmannose:dolichyl-phosphate O-beta-D-mannosyltransferase, EC 2.4.1.83
   GDP-mannose + Dolichyl phosphate <-> GDP + Dolichyl phosphate D-mannose  (cytoplasm)
   Genes: M744_02310

Glycosphingolipid biosynthesis - ganglio series
1. N-Acetyl-D-galactosaminyl-(N-acetylneuraminyl)-D-galactosyl-D-, EC 3.2.1.52
   H2O + GM2 -> N-Acetyl-D-chondrosamine + GM3  (cytoplasm)
   Genes: M744_01240

Puromycin biosynthesis
1. rxn03946, EC 2.1.1.38
   S-Adenosyl-L-methionine + N-Acetyl-O-demethylpuromycin <-> H+ + S-Adenosyl-homocysteine + N-Acetylpuromycin  (cytoplasm)
   Genes: M744_00465

Pentose and glucuronate interconversions
1. UTP-glucose-1-phosphate uridylyltransferase, EC 2.7.7.9
   Glucose-1-phosphate + UTP <-> PPi + UDP-glucose  (cytoplasm)
2. UDPglucose:NAD+ oxidoreductase, EC 1.1.1.22
   H2O + 2 NAD + UDP-glucose <-> 3 H+ + 2 NADH + UDPglucuronate  (cytoplasm)
   Genes: M744_11840

Fluorobenzoate degradation
1. Glutathione S-transferase, EC 2.5.1.18
   GSH + R-CN <-> H+ + HCN + R-S-Glutathione  (cytoplasm)
   Genes: M744_10355 and M744_05665

Penicillin and cephalosporin biosynthesis
1. Penicillin hydrolase, EC 3.5.2.6
   H2O + Penam -> H+ + Penicilloic acid  (cytoplasm)
   Genes: M744_09075

erythro-tetrahydrobiopterin biosynthesis I
1. rxn11742, EC 1.1.1.153
   2 H+ + 2 NADPH + 6-Pyruvoyltetrahydropterin -> 2 NADP + Tetrahydrobiopterin  (cytoplasm)
   Genes: M744_09035

heptadecane biosynthesis
1. Octadecanal alkane-lyase, EC 4.1.99.5
   H+ + Octadecanal <-> CO + Heptadecane  (cytoplasm)
   Genes: M744_09020

Drug metabolism - other enzymes
1. 5'-deoxy-5-fluorocytidine aminohydrolase, EC 3.5.4.5
   NH3 + Doxifluridine -> H+ + H2O + 5'-Deoxy-5-fluorocytidine  (cytoplasm)
   Genes: M744_05660

superpathway of (Kdo)2-lipid A biosynthesis
1. D-Arabinose-5-phosphate ketol-isomerase, EC 5.3.1.13
   D-Arabinose5-phosphate <-> D-Ribulose5-phosphate  (cytoplasm)
   Genes: M744_04845

Lipoic acid metabolism
1. octanoyl-[acp]:protein N6-octanoyltransferase, EC 2.3.1.181
   Octanoyl-ACP + Apoprotein -> ACP + H+ + Protein N6-(octanoyl)lysine  (cytoplasm)
   Genes: M744_04500

superoxide radicals degradation
1. Superoxide:superoxide oxidoreductase, EC 1.15.1.1
   2 O2- -> O2 + H2O2  (cytoplasm)
   Genes: M744_12745

phenylmercury acetate degradation
1. Hg:NADP+ oxidoreductase, EC 1.16.1.1
   NADP + Hg <-> H+ + NADPH + Hg2+  (cytoplasm)
   Genes: M744_11075

Transport, Outer Membrane Porin
1. copper (Cu+2) transport via diffusion (extracellular to periplasm)
   Cu2+ [extracellular] <-> Cu2+ [periplasm]
2. Glucose transport ext
   D-Glucose [extracellular] <-> D-Glucose [periplasm]

Transport, Outer Membrane
1. Bicarbonate transport ext
   H2CO3 [extracellular] <-> H2CO3 [periplasm]

Inorganic Ion Transport and Metabolism
1. Oxygen transport pp
   O2 [periplasm] <-> O2 [cytoplasm]

C4 photosynthetic carbon assimilation cycle, NAD-ME type
1. L-alanine transport via diffusion (extracellular to periplasm)
   L-Alanine [extracellular] <-> L-Alanine [periplasm]

C4 photosynthetic carbon assimilation cycle, NADP-ME type
1. Malate transport via diffusion (extracellular to periplasm)
   L-Malate [extracellular] <-> L-Malate [periplasm]
2. pyruvate transport via diffusion (extracellular to periplasm)
   Pyruvate [extracellular] <-> Pyruvate [periplasm]

molybdenum cofactor biosynthesis
1. molybdate transport via ABC system (periplasm), EC 3.6.3.29, 3.A.1.8.-
   ATP [cytoplasm] + H2O [cytoplasm] + Molybdate [periplasm] -> ADP [cytoplasm] + Phosphate [cytoplasm] + H+ [cytoplasm] + Molybdate [cytoplasm]
   Genes: M744_08660 and M744_08665

Transport, ABC system
1. Urea transport via ABC system (periplasm)
   ATP [cytoplasm] + H2O [cytoplasm] + Urea [periplasm] -> ADP [cytoplasm] + Phosphate [cytoplasm] + H+ [cytoplasm] + Urea [cytoplasm]
   Genes: M744_07140 and M744_03760 and M744_03770 and M744_03775

rubber biosynthesis
1. Farnesyl diphosphate:Isopentenyl diphosphate farnesyl transferase, EC 2.5.1.-
   Isopentenyldiphosphate + Farnesyldiphosphate -> PPi + trans,trans,cis-Geranylgeranyl diphosphate  (cytoplasm)

TCA cycle IV (2-oxoglutarate decarboxylase)
1. 2-Oxoglutarate carboxy-lyase, EC 4.1.1.71
   H+ + 2-Oxoglutarate -> CO2 + 4-Oxobutanoate  (cytoplasm)

1,3-propanediol biosynthesis (engineered)
1. D-glucose transport in via proton symport (periplasm)
   H+ [periplasm] + D-Glucose [periplasm] <-> H+ [cytoplasm] + D-Glucose [cytoplasm]
   Genes: M744_05150

Butirosin and neomycin biosynthesis
1. FMNH2:NAD+ oxidoreductase, EC 1.5.1.39
   H+ + NADH + FMN <-> NAD + FMNH2  (cytoplasm)